# Metabolic pathways - Jeotgalibaca sp. PTS2502 (part 3 of 5)
KEGG pathway jep01100
Organism: Jeotgalibaca sp. PTS2502 (Prokaryotes > Bacteria > Bacilli > Jeotgalibaca)
Projected from a reference pathway through KEGG orthologs, so not all of it need apply to this organism.

Guanine ribonucleotide biosynthesis, IMP => GDP,GTP (module M00050, partly present):
2) Xanthosine 5'-phosphate <=> GMP. ATP + Xanthosine 5'-phosphate + Ammonia <=> AMP + Diphosphate + GMP (R01230, EC 6.3.5.2). Catalysed by GMP synthase (glutamine-hydrolysing): BW721_01035. Alternatively: ATP + Xanthosine 5'-phosphate + L-Glutamine + H2O <=> AMP + Diphosphate + GMP + L-Glutamate (R01231, EC 6.3.5.2). Catalysed by GMP synthase (glutamine-hydrolysing): BW721_01035.
3) GMP <=> GDP. ATP + GMP <=> ADP + GDP (R00332, EC 2.7.4.8). Catalysed by guanylate kinase: BW721_04350.
4) GDP <=> GTP. Reaction R00330. No gene is listed for this step.

Deoxyribonucleotide biosynthesis, ADP/GDP/CDP/UDP => dATP/dGTP/dCTP/dUTP (module M00053, partly present):
1) ADP <=> dADP. dADP + Thioredoxin disulfide + H2O <=> Thioredoxin + ADP (R02017, EC 1.17.4.1). Catalysed by ribonucleoside-diphosphate reductase alpha chain: BW721_06495, BW721_09390; ribonucleoside-diphosphate reductase beta chain: BW721_09395.
2) dADP <=> dATP. Reaction R01137. No gene is listed for this step.
3) New starting compound: GDP <=> dGDP. dGDP + Thioredoxin disulfide + H2O <=> GDP + Thioredoxin (R02019, EC 1.17.4.1). Catalysed by ribonucleoside-diphosphate reductase alpha chain: BW721_06495, BW721_09390; ribonucleoside-diphosphate reductase beta chain: BW721_09395.
4) dGDP <=> dGTP. Reaction R01857. No gene is listed for this step.
5) New starting compound: CDP <=> dCDP. dCDP + Thioredoxin disulfide + H2O <=> Thioredoxin + CDP (R02024, EC 1.17.4.1). Catalysed by ribonucleoside-diphosphate reductase alpha chain: BW721_06495, BW721_09390; ribonucleoside-diphosphate reductase beta chain: BW721_09395.
6) dCDP <=> dCTP. Reaction R02326. No gene is listed for this step.
7) New starting compound: UDP <=> dUDP. dUDP + Thioredoxin disulfide + H2O <=> Thioredoxin + UDP (R02018, EC 1.17.4.1). Catalysed by ribonucleoside-diphosphate reductase alpha chain: BW721_06495, BW721_09390; ribonucleoside-diphosphate reductase beta chain: BW721_09395.
8) dUDP <=> dUTP. Reaction R02331. No gene is listed for this step.

NAD biosynthesis, aspartate => quinolinate => NAD (module M00115, partly present):
1) L-Aspartate <=> Iminoaspartate. L-Aspartate + NAD+ <=> Iminoaspartate + NADH + H+ (R07410, EC 1.4.1.21). Catalysed by aspartate dehydrogenase: BW721_06390. Alternatively: L-Aspartate + NADP+ <=> Iminoaspartate + NADPH + H+ (R07407, EC 1.4.1.21). Catalysed by aspartate dehydrogenase: BW721_06390.
2) Iminoaspartate <=> Quinolinate. Reaction R04292. No gene is listed for this step.
3) Quinolinate <=> Nicotinate D-ribonucleotide. Reaction R03348. No gene is listed for this step.
4) Nicotinate D-ribonucleotide <=> Deamino-NAD+. ATP + Nicotinate D-ribonucleotide <=> Diphosphate + Deamino-NAD+ (R03005, EC 2.7.7.18). Catalysed by nicotinate-nucleotide adenylyltransferase: nadD (BW721_05090).
5) Deamino-NAD+ <=> NAD+. ATP + Deamino-NAD+ + Ammonia <=> AMP + Diphosphate + NAD+ (R00189, EC 6.3.1.5). Catalysed by NAD+ synthase: BW721_06960.

Pyrimidine deoxyribonucleotide biosynthesis, UDP => dTTP (module M00938, partly present):
1) UDP <=> dUDP. Reaction R02018 (BW721_06495, BW721_09390, BW721_09395), as in step 7 of module M00053.
2) dUDP <=> dUTP. Reaction R02331. No gene is listed for this step.
3) dUTP <=> dUMP. dUTP + H2O <=> dUMP + Diphosphate (R02100, EC 3.6.1.23). Catalysed by dUTP diphosphatase: BW721_08900.
4) dUMP <=> dTMP. dUMP + 5,10-Methylenetetrahydrofolate <=> Dihydrofolate + dTMP (R02101, EC 2.1.1.45). Catalysed by thymidylate synthase: BW721_03535.
5) dTMP <=> dTDP. ATP + dTMP <=> ADP + dTDP (R02094, EC 2.7.4.9). Catalysed by dTMP kinase: BW721_09235.
6) dTDP <=> dTTP. Reaction R02093. No gene is listed for this step.

Staphyloxanthin biosynthesis, bacteria, farnesyl-PP => staphyloxanthin (module M01038, partly present):
1) trans,trans-Farnesyl diphosphate <=> Presqualene diphosphate. 2 trans,trans-Farnesyl diphosphate <=> Diphosphate + Presqualene diphosphate (R00702, EC 2.5.1.96). Catalysed by 4,4'-diapophytoene synthase: BW721_07655.
2) Presqualene diphosphate <=> 4,4'-Diapophytoene. Presqualene diphosphate <=> 4,4'-Diapophytoene + Diphosphate (R09793, EC 2.5.1.96). Catalysed by 4,4'-diapophytoene synthase: BW721_07655.
3) 4,4'-Diapophytoene <=> 4,4'-Diaponeurosporene. Reaction R07653. No gene is listed for this step.
4) 4,4'-Diaponeurosporene <=> 4,4'-Diaponeurosporen-4-al. 4,4'-Diaponeurosporene + 2 Reduced acceptor + 2 Oxygen <=> 4,4'-Diaponeurosporen-4-al + 2 Acceptor + 3 H2O (R09727, EC 1.14.99.44). Catalysed by diapolycopene oxygenase: BW721_07800.
5) 4,4'-Diaponeurosporen-4-al <=> 4,4'-Diaponeurosporenic acid. 4,4'-Diaponeurosporen-4-al + Reduced acceptor + Oxygen <=> 4,4'-Diaponeurosporenic acid + Acceptor + H2O (R09728, EC 1.2.99.-). Catalysed by diapolycopene oxygenase: BW721_07800.
6) 4,4'-Diaponeurosporenic acid <=> Glucosyl-4,4'-diaponeurosporenoate (R07655, EC 2.4.1.-). Catalysed by 4,4'-diaponeurosporenoate glycosyltransferase: BW721_07810.
7) Glucosyl-4,4'-diaponeurosporenoate <=> Staphyloxanthin (R07656, EC 2.3.1.-). Catalysed by glycosyl-4,4'-diaponeurosporenoate acyltransferase: BW721_07815.

Phenylalanine biosynthesis, chorismate => phenylpyruvate => phenylalanine (module M00024, partly present):
1) Chorismate <=> Prephenate (R01715, EC 5.4.99.5). Catalysed by chorismate mutase: BW721_01785; chorismate mutase / prephenate dehydratase: BW721_00880.
2) Prephenate <=> Phenylpyruvate. Prephenate <=> Phenylpyruvate + H2O + CO2 (R01373, EC 4.2.1.51). Catalysed by chorismate mutase / prephenate dehydratase: BW721_00880.
3) Phenylpyruvate <=> L-Phenylalanine. L-Phenylalanine + 2-Oxoglutarate <=> Phenylpyruvate + L-Glutamate (R00694, EC 2.6.1.9). Catalysed by histidinol-phosphate aminotransferase: BW721_06300.

Tyrosine biosynthesis, chorismate => HPP => tyrosine (module M00025, partly present):
1) Chorismate <=> Prephenate. Reaction R01715 (BW721_01785, BW721_00880), as in step 1 of module M00024.
2) Prephenate <=> 3-(4-Hydroxyphenyl)pyruvate. Prephenate + NAD+ <=> 3-(4-Hydroxyphenyl)pyruvate + CO2 + NADH + H+ (R01728, EC 1.3.1.12). Catalysed by prephenate dehydrogenase: BW721_00885.
3) 3-(4-Hydroxyphenyl)pyruvate <=> L-Tyrosine. L-Tyrosine + 2-Oxoglutarate <=> 3-(4-Hydroxyphenyl)pyruvate + L-Glutamate (R00734, EC 2.6.1.9). Catalysed by histidinol-phosphate aminotransferase: BW721_06300.

Adenine ribonucleotide biosynthesis, IMP => ADP,ATP (module M00049, partly present):
1) IMP <=> N6-(1,2-Dicarboxyethyl)-AMP. GTP + IMP + L-Aspartate <=> GDP + Orthophosphate + N6-(1,2-Dicarboxyethyl)-AMP (R01135, EC 6.3.4.4). Catalysed by adenylosuccinate synthase: BW721_09515.
2) N6-(1,2-Dicarboxyethyl)-AMP <=> AMP. N6-(1,2-Dicarboxyethyl)-AMP <=> Fumarate + AMP (R01083, EC 4.3.2.2). Catalysed by adenylosuccinate lyase: BW721_09510.
3) AMP <=> ADP. ATP + AMP <=> 2 ADP (R00127, EC 2.7.4.3). Catalysed by adenylate kinase: BW721_11045.
4) ADP <=> ATP. Reaction R00331. No gene is listed for this step.

Pyrimidine ribonucleotide biosynthesis, UMP => UDP/UTP,CDP/CTP (module M00052, partly present):
1) UMP <=> UDP. ATP + UMP <=> ADP + UDP (R00158, EC 2.7.4.22). Catalysed by uridylate kinase: BW721_03095.
2) UDP <=> UTP. Reaction R00156. No gene is listed for this step.
3) UTP <=> CTP. ATP + UTP + Ammonia <=> ADP + Orthophosphate + CTP (R00571, EC 6.3.4.2). Catalysed by CTP synthase: BW721_09580. Alternatively: ATP + UTP + L-Glutamine + H2O <=> ADP + Orthophosphate + CTP + L-Glutamate (R00573, EC 6.3.4.2). Catalysed by CTP synthase: BW721_09580.
4) CTP <=> CDP. Reaction R00570. No gene is listed for this step.

Isoleucine biosynthesis, pyruvate => 2-oxobutanoate (module M00535, partly present):
1) Pyruvate <=> (R)-2-Methylmalate. Reaction R07399. No gene is listed for this step.
2) (R)-2-Methylmalate <=> 2-Methylmaleate. (R)-2-Methylmalate <=> 2-Methylmaleate + H2O (R03896, EC 4.2.1.35). Catalysed by 3-isopropylmalate/(R)-2-methylmalate dehydratase large subunit: BW721_11360; 3-isopropylmalate/(R)-2-methylmalate dehydratase small subunit: BW721_11365.
3) 2-Methylmaleate <=> D-erythro-3-Methylmalate. 2-Methylmaleate + H2O <=> D-erythro-3-Methylmalate (R03898, EC 4.2.1.35). Catalysed by 3-isopropylmalate/(R)-2-methylmalate dehydratase large subunit: BW721_11360; 3-isopropylmalate/(R)-2-methylmalate dehydratase small subunit: BW721_11365.
4) D-erythro-3-Methylmalate <=> 2-Oxobutanoate. 2-Oxobutanoate + CO2 + NADH + H+ <=> D-erythro-3-Methylmalate + NAD+ (R00994, EC 1.1.1.85). Catalysed by 3-isopropylmalate dehydrogenase: BW721_10145.

Cysteine biosynthesis, methionine => cysteine (module M00609, partly present):
1) L-Methionine <=> S-Adenosyl-L-methionine. Orthophosphate + Diphosphate + S-Adenosyl-L-methionine <=> ATP + L-Methionine + H2O (R00177, EC 2.5.1.6). Catalysed by S-adenosylmethionine synthetase: BW721_02510.
2) S-Adenosyl-L-methionine <=> S-Adenosyl-L-homocysteine. Reaction R10404. No gene is listed for this step.
3) S-Adenosyl-L-homocysteine <=> S-Ribosyl-L-homocysteine. S-Adenosyl-L-homocysteine + H2O <=> S-Ribosyl-L-homocysteine + Adenine (R00194, EC 3.2.2.9). Catalysed by adenosylhomocysteine nucleosidase: BW721_04925.
4) S-Ribosyl-L-homocysteine <=> L-Homocysteine. S-Ribosyl-L-homocysteine <=> (S)-4,5-Dihydroxypentane-2,3-dione + L-Homocysteine (R01291, EC 4.4.1.21). Catalysed by S-ribosylhomocysteine lyase: BW721_06375.
5) L-Homocysteine <=> L-Cystathionine. Reaction R10305. No gene is listed for this step.
6) L-Cystathionine <=> L-Cysteine. Reaction R01001. No gene is listed for this step.

CMP-Pse5Ac7Ac biosynthesis, UDP-GlcNAc => CMP-Pse5Ac7Ac (module M01007, partly present):
1) UDP-N-acetyl-alpha-D-glucosamine <=> UDP-2-acetamido-2,6-dideoxy-beta-L-arabino-hexos-4-ulose. Reaction R09697 (BW721_05900), as in step 1 of module M00923.
2) UDP-2-acetamido-2,6-dideoxy-beta-L-arabino-hexos-4-ulose <=> UDP-4-amino-4,6-dideoxy-N-acetyl-beta-L-altrosamine. Reaction R09825. No gene is listed for this step.
3) UDP-4-amino-4,6-dideoxy-N-acetyl-beta-L-altrosamine <=> UDP-2,4-bis(acetamido)-2,4,6-trideoxy-beta-L-altropyranose. Reaction R09842. No gene is listed for this step.
4) UDP-2,4-bis(acetamido)-2,4,6-trideoxy-beta-L-altropyranose <=> 2,4-Bis(acetamido)-2,4,6-trideoxy-beta-L-altropyranose. UDP-2,4-bis(acetamido)-2,4,6-trideoxy-beta-L-altropyranose + H2O <=> 2,4-Bis(acetamido)-2,4,6-trideoxy-beta-L-altropyranose + UDP (R09834, EC 3.6.1.57). Catalysed by UDP-2,4-diacetamido-2,4,6-trideoxy-beta-L-altropyranose hydrolase: BW721_08305.
5) 2,4-Bis(acetamido)-2,4,6-trideoxy-beta-L-altropyranose <=> Pseudaminic acid. 2,4-Bis(acetamido)-2,4,6-trideoxy-beta-L-altropyranose + Phosphoenolpyruvate + H2O <=> Pseudaminic acid + Orthophosphate (R09841, EC 2.5.1.97). Catalysed by pseudaminic acid synthase: BW721_08310.
6) Pseudaminic acid <=> CMP-pseudaminic acid. Reaction R09843. No gene is listed for this step.

Serine biosynthesis, glycerate-3P => serine (module M00020, partly present):
1) 3-Phospho-D-glycerate <=> 3-Phosphonooxypyruvate. 3-Phospho-D-glycerate + NAD+ <=> 3-Phosphonooxypyruvate + NADH + H+ (R01513, EC 1.1.1.95). Catalysed by D-3-phosphoglycerate dehydrogenase / 2-oxoglutarate reductase: BW721_02030.
2) 3-Phosphonooxypyruvate <=> O-Phospho-L-serine. O-Phospho-L-serine + 2-Oxoglutarate <=> 3-Phosphonooxypyruvate + L-Glutamate (R04173, EC 2.6.1.52). Catalysed by phosphoserine aminotransferase: BW721_02025.
3) O-Phospho-L-serine <=> L-Serine. Reaction R00582. No gene is listed for this step.

Glycogen degradation, glycogen => glucose-6P (module M00855, partly present):
1) Starch <=> D-Glucose 1-phosphate. Starch + Orthophosphate <=> Amylose + D-Glucose 1-phosphate (R02111, EC 2.4.1.1). Catalysed by glycogen phosphorylase: BW721_01760; pullulanase: BW721_00145, BW721_05645.
2) D-Glucose 1-phosphate <=> D-Glucose 6-phosphate (R08639, EC 5.4.2.2). Catalysed by phosphoglucomutase: BW721_06790.

Further reactions:
3-Oxohexanoyl-CoA <=> Butanoyl-CoA + Acetyl-CoA. Acetyl-CoA + Butanoyl-CoA <=> CoA + 3-Oxohexanoyl-CoA (R01177, EC 2.3.1.9). Catalysed by acetyl-CoA C-acetyltransferase: BW721_00570.
Catechol <=> 2-Hydroxymuconate semialdehyde. Catechol + Oxygen <=> 2-Hydroxymuconate semialdehyde (R00816, EC 1.13.11.2). Catalysed by catechol 2,3-dioxygenase: BW721_03395.
2-Hydroxymuconate <=> gamma-Oxalocrotonate (R03966, EC 5.3.2.6). Catalysed by 4-oxalocrotonate tautomerase: BW721_07220.
Acetaldehyde <=> Acetyl-CoA. Acetaldehyde + CoA + NAD+ <=> Acetyl-CoA + NADH + H+ (R00228, EC 1.2.1.10). Catalysed by acetaldehyde dehydrogenase / alcohol dehydrogenase: BW721_04105.
4-Methylcatechol <=> 2-Hydroxy-5-methyl-cis,cis-muconic semialdehyde. 4-Methylcatechol + Oxygen <=> 2-Hydroxy-5-methyl-cis,cis-muconic semialdehyde (R05295, EC 1.13.11.2). Catalysed by catechol 2,3-dioxygenase: BW721_03395.
2-Hydroxy-5-methyl-cis,cis-muconate <=> 2-Oxo-5-methyl-cis-muconate (R05389, EC 5.3.2.6). Catalysed by 4-oxalocrotonate tautomerase: BW721_07220.
Pyruvate <=> Oxaloacetate. ATP + Pyruvate + HCO3- <=> ADP + Orthophosphate + Oxaloacetate (R00344, EC 6.4.1.1). Catalysed by pyruvate carboxylase: BW721_01475.
(R)-3-Hydroxybutanoyl-CoA <=> Crotonoyl-CoA. (R)-3-Hydroxybutanoyl-CoA <=> Crotonoyl-CoA + H2O (R03027, EC 4.2.1.55). Catalysed by 3-hydroxybutyryl-CoA dehydratase: BW721_05360.
2-Oxoglutarate <=> L-Glutamate. L-Glutamate + NADP+ + H2O <=> 2-Oxoglutarate + Ammonia + NADPH + H+ (R00248, EC 1.4.1.4). Catalysed by glutamate dehydrogenase (NADP+): BW721_04535.
D-Fructose 1,6-bisphosphate <=> D-Fructose 6-phosphate. D-Fructose 1,6-bisphosphate + H2O <=> D-Fructose 6-phosphate + Orthophosphate (R00762, EC 3.1.3.11). Catalysed by fructose-1,6-bisphosphatase III: BW721_02060.
Dihydropteroate <=> Dihydrofolate. ATP + Dihydropteroate + L-Glutamate <=> ADP + Orthophosphate + Dihydrofolate (R02237, EC 6.3.2.12, 6.3.2.17). Catalysed by dihydrofolate synthase / folylpolyglutamate synthase: BW721_04775.
Dihydrofolate <=> Tetrahydrofolate. Tetrahydrofolate + NAD+ <=> Dihydrofolate + NADH + H+ (R00936, EC 1.5.1.3). Catalysed by dihydrofolate reductase: BW721_03530.
Dihydrofolate <=> Tetrahydrofolate. Tetrahydrofolate + NADP+ <=> Dihydrofolate + NADPH + H+ (R00939, EC 1.5.1.3). Catalysed by dihydrofolate reductase: BW721_03530.
5'-Methylthioadenosine <=> 5-Methylthio-D-ribose. 5'-Methylthioadenosine + H2O <=> Adenine + 5-Methylthio-D-ribose (R01401, EC 3.2.2.9). Catalysed by adenosylhomocysteine nucleosidase: BW721_04925.
5'-Methylthioadenosine <=> S-Methyl-5-thio-D-ribose 1-phosphate. 5'-Methylthioadenosine + Orthophosphate <=> Adenine + S-Methyl-5-thio-D-ribose 1-phosphate (R01402, EC 2.4.2.28). Catalysed by purine-nucleoside/S-methyl-5'-thioadenosine phosphorylase / adenosine deaminase: BW721_02320.
2,3-Dimethyl-5-phytylquinol <=> gamma-Tocopherol (R07502, EC 5.5.1.24). Catalysed by tocopherol cyclase: BW721_01460.
2-Methyl-6-phytylquinol <=> delta-Tocopherol (R07503, EC 5.5.1.24). Catalysed by tocopherol cyclase: BW721_01460.
6-Geranylgeranyl-2,3-dimethylbenzene-1,4-diol <=> gamma-Tocotrienol. gamma-Tocotrienol <=> 6-Geranylgeranyl-2,3-dimethylbenzene-1,4-diol (R10624, EC 5.5.1.24). Catalysed by tocopherol cyclase: BW721_01460.
6-Geranylgeranyl-2-methylbenzene-1,4-diol <=> delta-Tocotrienol. delta-Tocotrienol <=> 6-Geranylgeranyl-2-methylbenzene-1,4-diol (R10623, EC 5.5.1.24). Catalysed by tocopherol cyclase: BW721_01460.
15-cis-Phytoene <=> all-trans-Phytofluene. 15-cis-Phytoene + Acceptor <=> all-trans-Phytofluene + Reduced acceptor (R09692, EC 1.3.99.28, 1.3.99.29, 1.3.99.31). Catalysed by phytoene desaturase: BW721_07660.
all-trans-Phytofluene <=> all-trans-zeta-Carotene. all-trans-Phytofluene + Acceptor <=> all-trans-zeta-Carotene + Reduced acceptor (R04787, EC 1.3.99.28, 1.3.99.29, 1.3.99.31). Catalysed by phytoene desaturase: BW721_07660.
all-trans-zeta-Carotene <=> all-trans-Neurosporene. all-trans-zeta-Carotene + Reduced acceptor + Oxygen <=> all-trans-Neurosporene + 2 H2O + Acceptor (R04798, EC 1.3.99.26, 1.3.99.28, 1.3.99.31). Catalysed by phytoene desaturase: BW721_07660.
all-trans-Neurosporene <=> Lycopene. all-trans-Neurosporene + Reduced acceptor + Oxygen <=> Lycopene + Acceptor + 2 H2O (R04800, EC 1.3.99.26, 1.3.99.31). Catalysed by phytoene desaturase: BW721_07660.
D-Fructose 6-phosphate <=> D-Fructose 1,6-bisphosphate. ATP + D-Fructose 6-phosphate <=> ADP + D-Fructose 1,6-bisphosphate (R00756, EC 2.7.1.11). Catalysed by 6-phosphofructokinase 1: BW721_03860.
5-Oxopentanoate <=> Glutarate. 5-Oxopentanoate + NAD+ + H2O <=> Glutarate + NADH + H+ (R02401, EC 1.2.1.20). Catalysed by succinate-semialdehyde dehydrogenase / glutarate-semialdehyde dehydrogenase: gabD (BW721_05290).
L-Glutamate <=> L-Glutamyl-tRNA(Glu). tRNA(Glu) + L-Glutamate + ATP <=> L-Glutamyl-tRNA(Glu) + Diphosphate + AMP (R05578, EC 6.1.1.24). Catalysed by nondiscriminating glutamyl-tRNA synthetase: BW721_08915.
Coproporphyrinogen III <=> Protoporphyrinogen IX. Coproporphyrinogen III + 2 S-Adenosyl-L-methionine <=> Protoporphyrinogen IX + 2 CO2 + 2 L-Methionine + 2 5'-Deoxyadenosine (R06895, EC 1.3.98.3). Catalysed by oxygen-independent coproporphyrinogen III oxidase: BW721_03635.
Protoporphyrinogen IX <=> Protoporphyrin. Protoporphyrinogen IX + 3 Oxygen <=> Protoporphyrin + 3 Hydrogen peroxide (R03222, EC 1.3.3.4). Catalysed by protoporphyrinogen/coproporphyrinogen III oxidase: BW721_05285.
Uridine <=> alpha-D-Ribose 1-phosphate. Uridine + Orthophosphate <=> Uracil + alpha-D-Ribose 1-phosphate (R01876, EC 2.4.2.2). Catalysed by pyrimidine-nucleoside phosphorylase: deoA (BW721_00980).
Guanosine <=> alpha-D-Ribose 1-phosphate. Guanosine + Orthophosphate <=> Guanine + alpha-D-Ribose 1-phosphate (R02147, EC 2.4.2.1). Catalysed by purine-nucleoside phosphorylase: BW721_03830; purine-nucleoside phosphorylase: BW721_03510; purine-nucleoside/S-methyl-5'-thioadenosine phosphorylase / adenosine deaminase: BW721_02320.
5-Amino-6-(5'-phospho-D-ribitylamino)uracil <=> 5-Amino-6-(1-D-ribitylamino)uracil. 5-Amino-6-(5'-phospho-D-ribitylamino)uracil + H2O <=> 5-Amino-6-(1-D-ribitylamino)uracil + Orthophosphate (R07280, EC 3.1.3.104). Catalysed by FMN hydrolase / 5-amino-6-(5-phospho-D-ribitylamino)uracil phosphatase: BW721_00725; 5-amino-6-(5-phospho-D-ribitylamino)uracil phosphatase: BW721_04165.
Riboflavin <=> FMN. ATP + Riboflavin <=> ADP + FMN (R00549, EC 2.7.1.26). Catalysed by riboflavin kinase / FMN adenylyltransferase: BW721_03640.
FMN <=> FAD. ATP + FMN <=> Diphosphate + FAD (R00161, EC 2.7.7.2). Catalysed by riboflavin kinase / FMN adenylyltransferase: BW721_03640.
Adenylyl-[sulfur-carrier protein] <=> Thiocarboxy-[sulfur-carrier protein]. [Enzyme]-S-sulfanylcysteine + Adenylyl-[sulfur-carrier protein] + Reduced acceptor <=> AMP + Thiocarboxy-[sulfur-carrier protein] + [Enzyme]-cysteine + Acceptor (R07461, EC 2.8.1.4). Catalysed by tRNA uracil 4-sulfurtransferase: BW721_04790.
4-Amino-5-hydroxymethyl-2-methylpyrimidine diphosphate + 2-(2-Carboxy-4-methylthiazol-5-yl)ethyl phosphate <=> Thiamin monophosphate. 4-Amino-5-hydroxymethyl-2-methylpyrimidine diphosphate + 2-(2-Carboxy-4-methylthiazol-5-yl)ethyl phosphate <=> Thiamin monophosphate + Diphosphate + CO2 (R10712, EC 2.5.1.3). Catalysed by thiamine-phosphate pyrophosphorylase: BW721_01190.
1,4-Dihydroxy-2-naphthoate + all-trans-Polyprenyl diphosphate <=> Demethylmenaquinol. all-trans-Polyprenyl diphosphate + 1,4-Dihydroxy-2-naphthoate <=> Demethylmenaquinol + Diphosphate + CO2 (R10757, EC 2.5.1.74). Catalysed by 1,4-dihydroxy-2-naphthoate polyprenyltransferase: BW721_08990.
N-Acetyl-L-2-amino-6-oxopimelate <=> N6-Acetyl-LL-2,6-diaminoheptanedioate. N6-Acetyl-LL-2,6-diaminoheptanedioate + 2-Oxoglutarate <=> N-Acetyl-L-2-amino-6-oxopimelate + L-Glutamate (R04467, EC 2.6.1.-). Catalysed by aminotransferase: BW721_09490.
Cob(II)yrinate a,c diamide <=> Adenosyl cobyrinate a,c diamide. 2 ATP + 2 Cob(II)yrinate a,c diamide + [Reduced NADPH---hemoprotein reductase] <=> 2 Triphosphate + 2 Adenosyl cobyrinate a,c diamide + [Oxidized NADPH---hemoprotein reductase] (R12184, EC 2.5.1.17). Catalysed by cob(I)alamin adenosyltransferase: BW721_10470.
Coproporphyrinogen III <=> Coproporphyrin III. Coproporphyrinogen III + 3 Oxygen <=> Coproporphyrin III + 3 Hydrogen peroxide (R04178, EC 1.3.3.15). Catalysed by protoporphyrinogen/coproporphyrinogen III oxidase: BW721_05285.
L-Leucine <=> 4-Methyl-2-oxopentanoate. L-Leucine + 2-Oxoglutarate <=> 4-Methyl-2-oxopentanoate + L-Glutamate (R01090, EC 2.6.1.42). Catalysed by branched-chain amino acid aminotransferase: BW721_02090.
D-Fructose 6-phosphate <=> D-Mannose 6-phosphate. D-Mannose 6-phosphate <=> D-Fructose 6-phosphate (R00772, EC 5.3.1.8). Catalysed by mannose-6-phosphate isomerase: BW721_08605.
4-(Cytidine 5'-diphospho)-2-C-methyl-D-erythritol <=> 2-Phospho-4-(cytidine 5'-diphospho)-2-C-methyl-D-erythritol. 4-(Cytidine 5'-diphospho)-2-C-methyl-D-erythritol + ATP <=> 2-Phospho-4-(cytidine 5'-diphospho)-2-C-methyl-D-erythritol + ADP (R05634, EC 2.7.1.148). Catalysed by 4-diphosphocytidyl-2-C-methyl-D-erythritol kinase: BW721_10790.
Anthraniloyl-CoA <=> 2-Methylquinolin-4-ol. Anthraniloyl-CoA + 2 Malonyl-CoA <=> 2-Methylquinolin-4-ol + 3 CO2 + 3 CoA (R12049, EC 2.3.1.-). Catalysed by acyl carrier protein: BW721_02850, BW721_04275.
Indoleglycerol phosphate <=> Indole. Indoleglycerol phosphate <=> Indole + D-Glyceraldehyde 3-phosphate (R02340, EC 4.2.1.20). Catalysed by tryptophan synthase alpha chain: BW721_06330; tryptophan synthase beta chain: BW721_06335.
2-Dehydropantoate <=> (R)-Pantoate. (R)-Pantoate + NADP+ <=> 2-Dehydropantoate + NADPH + H+ (R02472, EC 1.1.1.169). Catalysed by 2-dehydropantoate 2-reductase: BW721_00605.
5,10-Methylenetetrahydrofolate <=> 5-Methyltetrahydrofolate. 5-Methyltetrahydrofolate + NAD+ <=> 5,10-Methylenetetrahydrofolate + NADH + H+ (R07168, EC 1.5.1.54). Catalysed by methylenetetrahydrofolate reductase (NADH): BW721_06035.
2-Oxo-3-hydroxy-4-phosphobutanoate <=> O-Phospho-4-hydroxy-L-threonine. O-Phospho-4-hydroxy-L-threonine + 2-Oxoglutarate <=> 2-Oxo-3-hydroxy-4-phosphobutanoate + L-Glutamate (R05085, EC 2.6.1.52). Catalysed by phosphoserine aminotransferase: BW721_02025.
Pyridoxine phosphate <=> Pyridoxal phosphate. Pyridoxine phosphate + Oxygen <=> Hydrogen peroxide + Pyridoxal phosphate (R00278, EC 1.4.3.5). Catalysed by pyridoxamine 5'-phosphate oxidase: BW721_10055.
Adenosine <=> Inosine. Adenosine + H2O <=> Inosine + Ammonia (R01560, EC 3.5.4.4). Catalysed by purine-nucleoside/S-methyl-5'-thioadenosine phosphorylase / adenosine deaminase: BW721_02320.
Inosine <=> Hypoxanthine. Inosine + Orthophosphate <=> Hypoxanthine + alpha-D-Ribose 1-phosphate (R01863, EC 2.4.2.1). Catalysed by purine-nucleoside phosphorylase: BW721_03830; purine-nucleoside phosphorylase: BW721_03510; purine-nucleoside/S-methyl-5'-thioadenosine phosphorylase / adenosine deaminase: BW721_02320.
Thiamin monophosphate <=> Thiamine. Thiamin monophosphate + H2O <=> Thiamine + Orthophosphate (R02135, EC 3.1.3.100). Catalysed by ribosome biogenesis GTPase / thiamine phosphate phosphatase: BW721_04315.
Thiamine <=> Thiamin diphosphate. ATP + Thiamine <=> AMP + Thiamin diphosphate (R00619, EC 2.7.6.2). Catalysed by thiamine pyrophosphokinase: BW721_04305.
UDP-N-acetyl-alpha-D-glucosamine <=> UDP-2-acetamido-4-dehydro-2,6-dideoxyglucose. UDP-N-acetyl-alpha-D-glucosamine <=> UDP-2-acetamido-4-dehydro-2,6-dideoxyglucose + H2O (R10266, EC 4.2.1.135). Catalysed by UDP-N-acetylglucosamine 4,6-dehydratase: BW721_05850.
2-trans,6-trans-Farnesal <=> Farnesoic acid. 2-trans,6-trans-Farnesal + NAD+ + H2O <=> Farnesoic acid + NADH + H+ (R08146, EC 1.2.1.3). Catalysed by aldehyde dehydrogenase (NAD+): BW721_07805.
L-Threonine <=> 2-Oxobutanoate. L-Threonine <=> 2-Oxobutanoate + Ammonia (R00996, EC 4.3.1.19). Catalysed by threonine dehydratase: BW721_03335.
Ammonia <=> L-Glutamine. ATP + L-Glutamate + Ammonia <=> ADP + Orthophosphate + L-Glutamine (R00253, EC 6.3.1.2). Catalysed by glutamine synthetase: BW721_08830.
O-Phospho-L-homoserine <=> L-Threonine. O-Phospho-L-homoserine + H2O <=> L-Threonine + Orthophosphate (R01466, EC 4.2.3.1). Catalysed by threonine synthase: BW721_00675.
L-Xylulose 5-phosphate <=> L-Ribulose 5-phosphate. L-Ribulose 5-phosphate <=> L-Xylulose 5-phosphate (R03244, EC 5.1.3.22). Catalysed by L-ribulose-5-phosphate 3-epimerase: BW721_07315.
L-Serine <=> Pyruvate. L-Serine <=> Pyruvate + Ammonia (R00220, EC 4.3.1.17, 4.3.1.19). Catalysed by L-serine dehydratase: BW721_00965, BW721_00970; threonine dehydratase: BW721_03335.
3-Aminopropanal <=> beta-Alanine. 3-Aminopropanal + NAD+ + H2O <=> beta-Alanine + NADH + H+ (R00904, EC 1.2.1.3). Catalysed by aldehyde dehydrogenase (NAD+): BW721_07805.
L-Glutamate + L-Cysteine <=> gamma-L-Glutamyl-L-cysteine. ATP + L-Glutamate + L-Cysteine <=> ADP + Orthophosphate + gamma-L-Glutamyl-L-cysteine (R00894, EC 6.3.2.2). Catalysed by glutamate---cysteine ligase: BW721_04660.
Decaprenol phosphate + UDP-N-acetyl-D-glucosamine <=> GlcNAc-pyrophosphoryldecaprenol. UDP-N-acetyl-D-glucosamine + Decaprenol phosphate <=> UMP + GlcNAc-pyrophosphoryldecaprenol (R12075, EC 2.7.8.35). Catalysed by UDP-GlcNAc:undecaprenyl-phosphate/decaprenyl-phosphate GlcNAc-1-phosphate transferase: BW721_06950.
S-Adenosyl-L-methionine <=> S-Adenosyl-L-homocysteine. S-Adenosyl-L-methionine + DNA cytosine <=> S-Adenosyl-L-homocysteine + 5-Methylcytosine in DNA (R04858, EC 2.1.1.37). Catalysed by DNA (cytosine-5)-methyltransferase 1: BW721_10650.
1D-myo-Inositol 3-phosphate <=> myo-Inositol. 1D-myo-Inositol 3-phosphate + H2O <=> myo-Inositol + Orthophosphate (R01187, EC 3.1.3.25). Catalysed by myo-inositol-1(or 4)-monophosphatase: BW721_04505.
N4-Acetylaminobutanal <=> 4-Acetamidobutanoate. N4-Acetylaminobutanal + NAD+ + H2O <=> 4-Acetamidobutanoate + NADH + H+ (R05050, EC 1.2.1.3). Catalysed by aldehyde dehydrogenase (NAD+): BW721_07805.
Serotonin <=> N-Acetylserotonin. Acetyl-CoA + Serotonin <=> CoA + N-Acetylserotonin (R02911, EC 2.3.1.87). Catalysed by aralkylamine N-acetyltransferase: BW721_00135.
1-Acyl-sn-glycerol 3-phosphate <=> Phosphatidate. Phosphatidate + CoA <=> 1-Acyl-sn-glycerol 3-phosphate + Acyl-CoA (R02241, EC 2.3.1.51). Catalysed by 1-acyl-sn-glycerol-3-phosphate acyltransferase: BW721_03080.
2,5-Dioxopentanoate <=> 2-Oxoglutarate. 2,5-Dioxopentanoate + NADP+ + H2O <=> 2-Oxoglutarate + NADPH + H+ (R00264, EC 1.2.1.3). Catalysed by aldehyde dehydrogenase (NAD+): BW721_07805.
(S)-1-Pyrroline-5-carboxylate <=> L-Proline. L-Proline + NAD+ <=> (S)-1-Pyrroline-5-carboxylate + NADH + H+ (R01248, EC 1.5.1.2). Catalysed by pyrroline-5-carboxylate reductase: BW721_05620.
Succinate semialdehyde <=> Succinate. Succinate semialdehyde + NAD+ + H2O <=> Succinate + NADH + H+ (R00713, EC 1.2.1.16). Catalysed by succinate-semialdehyde dehydrogenase / glutarate-semialdehyde dehydrogenase: gabD.
Succinate semialdehyde <=> Succinate. Succinate semialdehyde + NADP+ + H2O <=> Succinate + NADPH + H+ (R00714, EC 1.2.1.16, 1.2.1.79). Catalysed by succinate-semialdehyde dehydrogenase / glutarate-semialdehyde dehydrogenase: gabD.
Dihydrolipoylprotein <=> Enzyme N6-(dihydrolipoyl)lysine. Dihydrolipoylprotein + Lipoyl-carrier protein E2 <=> Glycine cleavage system H + Enzyme N6-(dihydrolipoyl)lysine (R12432, EC 2.3.1.204). Catalysed by lipoyl-[GcvH]:protein N-lipoyltransferase: BW721_09565.
L-Arogenate <=> L-Phenylalanine. L-Arogenate <=> L-Phenylalanine + H2O + CO2 (R00691, EC 4.2.1.51). Catalysed by chorismate mutase / prephenate dehydratase: BW721_00880.
D-Ribose 5-phosphate <=> 5-Phospho-alpha-D-ribose 1-diphosphate. ATP + D-Ribose 5-phosphate <=> AMP + 5-Phospho-alpha-D-ribose 1-diphosphate (R01049, EC 2.7.6.1). Catalysed by ribose-phosphate pyrophosphokinase: BW721_10820.
D-Ribose 5-phosphate + D-Glyceraldehyde 3-phosphate + L-Glutamine <=> Pyridoxal phosphate. D-Ribose 5-phosphate + D-Glyceraldehyde 3-phosphate + L-Glutamine <=> Pyridoxal phosphate + L-Glutamate + 3 H2O + Orthophosphate (R10089, EC 4.3.3.6). Catalysed by pyridoxal 5'-phosphate synthase pdxS subunit: BW721_01390.
